AGORA2 Salmonella enterica subsp enterica serovar Montevideo str CT 02035318: Citric acid cycle
Organism: Salmonella enterica subsp enterica serovar Montevideo str CT 02035318
22 reactions and 33 genes.

1. aconitase (half-reaction A, Citrate hydro-lyase) (ACONTa), EC 4.2.1.3
   Citrate <=> cis-Aconitate + H2O  (cytosol)
   Genes: SEEM5318_RS10505 or (SEEM5318_RS15685 and SEEM5318_RS15685)

2. aconitase (half-reaction B, Isocitrate hydro-lyase) (ACONTb), EC 4.2.1.3
   cis-Aconitate + H2O <=> Isocitrate  (cytosol)
   Genes: SEEM5318_RS10505 or (SEEM5318_RS15685 and SEEM5318_RS15685)

3. isocitrate dehydrogenase NAD irreversible (ICDHxi)
   Isocitrate + NAD+ => 2-Oxoglutarate + CO2 + NADH  (cytosol)

4. 2-oxoglutarate dehydrogenase (r0163c), EC 1.2.4.2
   2-Oxoglutarate + H+ + Thiamine diphosphate => 3-Carboxy-1-hydroxypropyl-ThPP + CO2  (cytosol)
   Genes: 984241.3.3908_11.peg or 984241.3.3909_12.peg

5. 3-Carboxy-1-hydroxypropyl-ThPP:lipoamide (3CARLPDH), EC 1.2.4.2
   3-Carboxy-1-hydroxypropyl-ThPP + lipoamide <=> S-Succinyldihydrolipoamide + Thiamine diphosphate  (cytosol)
   Genes: 984241.3.3908_11.peg or 984241.3.3909_12.peg

6. Isocitrate Dehydrogenase (NADP) (ICDHy), EC 1.1.1.42
   Isocitrate + NADP+ => 2-Oxoglutarate + CO2 + NADPH  (cytosol)
   Genes: 984241.3.2518_7.peg or 984241.3.2527_7.peg

7. Isocitrate lyase (ICL), EC 4.1.3.1
   Isocitrate => glyoxylate + Succinate  (cytosol)
   Genes: 984241.3.3477_41.peg

8. succinate dehydrogenase (SUCD1i)
   FAD + Succinate => FADH2 + Fumarate  (cytosol)

9. fumarate reductase (FRD2), EC 1.3.99.1
   Fumarate + Menaquinol 8 => Menaquinone 8 + Succinate  (cytosol)
   Genes: 984241.3.3630_26.peg or 984241.3.3631_24.peg

10. succinate dehydrogenase (irreversible) (menaquinone8) (SUCDimq)
   Menaquinone 8 + Succinate => Fumarate + Menaquinol 8  (cytosol)
   Genes: 984241.3.3904_29.peg or 984241.3.3905_33.peg

11. fumarate reductase (FRD3), EC 1.3.99.1
   2-Demethylmenaquinol 8 + Fumarate => 2-Demethylmenaquinone 8 + Succinate  (cytosol)
   Genes: 984241.3.3630_26.peg or 984241.3.3631_24.peg

12. succinate dehydrogenase (irreversible) (SUCDi), EC 1.3.5.2
   Ubiquinone-8 + Succinate => Fumarate + Ubiquinol-8  (cytosol)
   Genes: 984241.3.3904_29.peg or 984241.3.3905_33.peg

13. fumarate reductase (FRD7), EC 1.3.99.1
   Fumarate + Ubiquinol-8 => Ubiquinone-8 + Succinate  (cytosol)

14. succinyl-CoA synthetase (ADP-forming) (SUCOAS), EC 6.2.1.5
   ATP + CoA + Succinate <=> ADP + phosphate + Succinyl-CoA  (cytosol)
   Genes: 984241.3.3910_21.peg or 984241.3.3911_20.peg

15. succinyl-CoA:enzyme N6-(dihydrolipoyl)lysine S-succinyltransferase, irreversible (r0556ci)
   dihydrolipoamide + Succinyl-CoA => S-Succinyldihydrolipoamide + CoA  (cytosol)
   Genes: 984241.3.3908_11.peg or 984241.3.3909_12.peg

16. Fumarase (FUM), EC 4.2.1.2
   Fumarate + H2O <=> L-malate  (cytosol)
   Genes: 984241.3.1309_34.peg or 984241.3.1310_36.peg or 984241.3.3579_35.peg or 984241.3.3616_36.peg

17. Malate Dehydrogenase (MDH), EC 1.1.1.299, 1.1.1.37
   L-malate + NAD+ <=> H+ + NADH + Oxaloacetate  (cytosol)
   Genes: 984241.3.1896_38.peg

18. Oxaloacetate synthase, reversible (OAASr), EC 2.3.3.1, 2.3.3.3, 4.1.3.7
   Citrate + CoA + H+ <=> Acetyl-CoA + H2O + Oxaloacetate  (cytosol)
   Genes: 984241.3.3903.peg

19. phosphoenolpyruvate carboxykinase (PPCK), EC 4.1.1.49
   ATP + Oxaloacetate => ADP + CO2 + Phosphoenolpyruvate  (cytosol)
   Genes: SEEM5318_RS07505

20. malic enzyme (NAD) (ME1), EC 1.1.1.38
   L-malate + NAD+ => CO2 + NADH + Pyruvate  (cytosol)
   Genes: SEEM5318_RS16470

21. Citrate Lyase (CITL), EC 4.1.3.6
   Citrate => Acetate + Oxaloacetate  (cytosol)
   Genes: (SEEM5318_RS01925 or SEEM5318_RS10015) or (SEEM5318_RS10020 or SEEM5318_RS01920) or (SEEM5318_RS10010 or SEEM5318_RS01930)

22. succinate dehyrdogenase (SUCD4), EC 1.3.99.1
   FADH2 + Ubiquinone-8 <=> FAD + Ubiquinol-8  (cytosol)
   Genes: ((SEEM5318_RS19080 or SEEM5318_RS17755) and (SEEM5318_RS19085 or SEEM5318_RS17750)) or SEEM5318_RS19070 or SEEM5318_RS19075

Genes: 984241.3.3908_11.peg, 984241.3.3909_12.peg, SEEM5318_RS10505, SEEM5318_RS15685, SEEM5318_RS01925, SEEM5318_RS10015, SEEM5318_RS10020, SEEM5318_RS01920, SEEM5318_RS10010, SEEM5318_RS01930, 984241.3.3630_26.peg, 984241.3.3631_24.peg, 984241.3.1309_34.peg, 984241.3.1310_36.peg, 984241.3.3579_35.peg, 984241.3.3616_36.peg, 984241.3.2518_7.peg, 984241.3.2527_7.peg, 984241.3.3477_41.peg, 984241.3.1896_38.peg, SEEM5318_RS16470, 984241.3.3903.peg, SEEM5318_RS07505, SEEM5318_RS19080, SEEM5318_RS17755, SEEM5318_RS19085, SEEM5318_RS17750, SEEM5318_RS19070, SEEM5318_RS19075, 984241.3.3904_29.peg, 984241.3.3905_33.peg, 984241.3.3910_21.peg, 984241.3.3911_20.peg